Fructose and mannose metabolism in Escherichia coli DEC8A
Subsystem of AGORA2 Escherichia coli DEC8A, a genome-scale metabolic model of Escherichia coli DEC8A, version 2.01. It holds 31 reactions and 49 genes.

1. Alditol:NADP+ 1-oxidoreductase (ADTLOR)
   Glycitol + NADP+ <=> Aldose + H+ + NADPH  (cytosol)
   Genes: WP_001058807.1

2. Alditol:NAD+ 1-oxidoreductase (ALDTLOR)
   Glycitol + NAD+ <=> Aldose + H+ + NADH  (cytosol)
   Genes: WP_001058807.1

3. alpha-D-Glucose:NADP+ 1-oxidoreductase (AGOR)
   NADP+ + D-glucitol <=> D-glucose + H+ + NADPH  (cytosol)
   Genes: WP_001058807.1

4. xylose isomerase (XYLI2), EC 5.3.1.5
   D-glucose <=> D-Fructose  (cytosol)
   Genes: (ECDEC8A_RS07165 or WP_001149576.1) or (ECDEC8A_RS04650 or WP_000790010.1)
   MetaNetX MNXR93649

5. D-Fructose 2-phosphate phosphatase (DF2PP)
   beta-D-Fructose 2-phosphate + H2O <=> D-Fructose + H+ + phosphate  (cytosol)
   Genes: WP_001344715.1

6. Hexokinase (D-Fructose:ATP) (HEX7), EC 2.7.1.1, 2.7.1.4
   ATP + D-Fructose => ADP + D-Fructose 6-phosphate + H+  (cytosol)
   KEGG R00867; MetaNetX MNXR100614

7. ADP:D-fructose-6-phosphate 1-phosphotransferase (ADP1P)
   ADP + D-Fructose 6-phosphate <=> AMP + D-Fructose 1,6-bisphosphate + H+  (cytosol)
   Genes: WP_000621651.1 or ECDEC8A_RS06140 or WP_001300603.1

8. mannitol-1-phosphate 5-dehydrogenase (M1PD), EC 1.1.1.17
   D-Mannitol 1-phosphate + NAD+ <=> D-Fructose 6-phosphate + H+ + NADH  (cytosol)
   Genes: (ECDEC8A_RS06995 or WP_000645424.1) or (ECDEC8A_RS06995 or WP_000645424.1)
   MetaNetX MNXR83262

9. Mannose-6-Phosphate Isomerase (MAN6PI), EC 5.3.1.8
   D-Mannose 6-phosphate <=> D-Fructose 6-phosphate  (cytosol)
   Genes: WP_001170683.1 or ECDEC8A_RS17090 or ECDEC8A_RS14665
   KEGG R01819; MetaNetX MNXR101382

10. sorbitol-6-phosphate dehydrogenase (SBTPD), EC 1.1.1.140
   NAD+ + D-Sorbitol 6-phosphate <=> D-Fructose 6-phosphate + H+ + NADH  (cytosol)
   Genes: (ECDEC8A_RS04690 or ECDEC8A_RS11540 or WP_001195423.1) or (ECDEC8A_RS11540 or ECDEC8A_RS04690 or WP_001195423.1)
   MetaNetX MNXR84172

11. Ketohexokinase (KHK), EC 2.7.1.3
   ATP + D-Fructose => ADP + D-Fructose 1-phosphate + H+  (cytosol)
   Genes: ECDEC8A_RS04965
   Rhea 18148; KEGG R00866; MetaNetX MNXR100936

12. D-Fructose 1-Phosphate D-Glyceraldehyde-3-Phosphate-Lyase (FBA2), EC 4.1.2.13
   D-Fructose 1-phosphate <=> Dihydroxyacetone phosphate + D-Glyceraldehyde  (cytosol)
   Genes: ECDEC8A_RS10440
   Rhea 30854; KEGG R02568; MetaNetX MNXR99460

13. L-fuculose 1-phosphate aldolase (FCLPA), EC 4.1.2.17
   L-Fuculose 1-phosphate <=> Dihydroxyacetone phosphate + (S)-lactaldehyde  (cytosol)
   Genes: ECDEC8A_RS11050 or ECDEC8A_RS09305
   MetaNetX MNXR82812

14. Rhamnulose-1-phosphate aldolase (RMPA), EC 4.1.2.19
   L-Rhamnulose 1-phosphate <=> Dihydroxyacetone phosphate + (S)-lactaldehyde  (cytosol)
   Genes: WP_001179751.1 or ECDEC8A_RS05370
   MetaNetX MNXR84117

15. Triokinase (TRIOK), EC 2.7.1.28
   ATP + D-Glyceraldehyde => ADP + Glyceraldehyde 3-phosphate + H+  (cytosol)
   Genes: ECDEC8A_RS22605 or WP_001315307.1
   KEGG R01059; MetaNetX MNXR104940

16. alpha-D-mannosyl-3-phosphoglycerate phosphohydrolase (AMPGPH)
   2-(alpha-D-Mannosyl)-3-phosphoglycerate + H2O <=> H+ + 2(alpha-D-Mannosyl)-D-glycerate + phosphate  (cytosol)
   Genes: WP_001344790.1

17. ATP:erythritol 4-phosphotransferase (ETLPT)
   ATP + Erythritol <=> ADP + D-Erythritol 4-phosphate  (cytosol)
   Genes: ECDEC8A_RS05245 or WP_029208390.1

18. Fructose-2, 6-Bisphosphate 2-Phosphatase (FBP26), EC 3.1.3.46
   beta-D-fructofuranose 2,6-bisphosphate(4-) + H2O => D-Fructose 6-phosphate + phosphate  (cytosol)
   Genes: ECDEC8A_RS22745
   KEGG R02731; MetaNetX MNXR99466

19. L-fucose isomerase (FCI), EC 5.3.1.25
   L-fucose <=> L-fuculose  (cytosol)
   Genes: ECDEC8A_RS11040 or WP_000724153.1
   MetaNetX MNXR2192

20. L-fuculokinase (FCLK), EC 2.7.1.51
   ATP + L-fuculose => ADP + L-Fuculose 1-phosphate + H+  (cytosol)
   Genes: ECDEC8A_RS11035 or WP_000808376.1
   MetaNetX MNXR2193

21. Fucokinase (FK), EC 2.7.1.52
   ATP + L-fucose => ADP + L-Fucose 1-phosphate + H+  (cytosol)
   Genes: ECDEC8A_RS14095 or WP_000091263.1
   MetaNetX MNXR99595

22. Hexokinase (D-Mannose:ATP) (HEX4), EC 2.7.1.1, 2.7.1.7
   ATP + D-Mannose => ADP + H+ + D-Mannose 6-phosphate  (cytosol)
   Rhea 11031; KEGG R01326; MetaNetX MNXR95795

23. Mannose-1-Phosphate Guanylyltransferase (GDP) (MAN1PT2), EC 2.7.7.22
   GDP + H+ + D-Mannose 1-phosphate => GDP-alpha-D-mannose(2-) + phosphate  (cytosol)
   Genes: ECDEC8A_RS14665 or ECDEC8A_RS14665
   Rhea 12908; KEGG R00883; MetaNetX MNXR101376

24. GDP-D-Mannose Dehydratase (GMAND), EC 4.2.1.47
   GDP-alpha-D-mannose(2-) => GDP-4-dehydro-6-deoxy-alpha-D-mannose(2-) + H2O  (cytosol)
   Genes: ECDEC8A_RS14660 or WP_001044796.1
   Rhea 23823; KEGG R00888; MetaNetX MNXR100377

25. Alpha-galactosidase (EC 3.2.1.22) (MANA4)
   H2O + mannotriose (beta-1,4) <=> D-Galactose + Melibiose  (cytosol)
   Genes: ECDEC8A_RS04215
   MetaNetX MNXR79744

26. mannitol 1 phosphatase (MNLP)
   H2O + D-Mannitol 1-phosphate => D-Mannitol + phosphate  (cytosol)
   Genes: ECDEC8A_RS20375
   MetaNetX MNXR33003

27. L-rhamnose isomerase (RMI), EC 5.3.1.14
   L-Rhamnose <=> L-Rhamnulose  (cytosol)
   Genes: (ECDEC8A_RS05365 or WP_000211513.1) or (ECDEC8A_RS05365 or WP_000211513.1)
   MetaNetX MNXR4630

28. rhamnulokinase (RMK), EC 2.7.1.5
   ATP + L-Rhamnulose => ADP + H+ + L-Rhamnulose 1-phosphate  (cytosol)
   Genes: WP_000144043.1 or ECDEC8A_RS05360
   MetaNetX MNXR4631

29. salicylaldehyde:NAD+ oxidoreductase (SCALDOR)
   H2O + NAD+ + Salicylaldehyde <=> 2 H+ + NADH + Salicylic acid, o-Hydroxybenzoic acid  (cytosol)
   Genes: ECDEC8A_RS07860 or WP_001289165.1 or WP_000799952.1

30. L-sorbose 1-phosphate reductase (SRBL1PR), EC 1.1.1.-
   NADPH + L-Sorbose 1-phosphate <=> NADP+ + D-Sorbitol 6-phosphate  (cytosol)
   Genes: ECDEC8A_RS04715 or WP_000853221.1 or WP_000858545.1
   MetaNetX MNXR59462

31. Xylitol:NADP+ oxidoreductase (XYLOR), EC 1.1.1.179
   NADP+ + xylitol <=> H+ + NADPH + aldehydo-D-xylose  (cytosol)
   Genes: WP_001058807.1

Genes: WP_000621651.1, ECDEC8A_RS06140, WP_001300603.1, WP_001058807.1, WP_001344790.1, WP_001344715.1, ECDEC8A_RS05245, WP_029208390.1, ECDEC8A_RS10440, ECDEC8A_RS22745, ECDEC8A_RS11040, WP_000724153.1, ECDEC8A_RS11035, WP_000808376.1, ECDEC8A_RS11050, ECDEC8A_RS09305, ECDEC8A_RS14095, WP_000091263.1, ECDEC8A_RS14660, WP_001044796.1, ECDEC8A_RS04965, ECDEC8A_RS06995, WP_000645424.1, ECDEC8A_RS14665, WP_001170683.1, ECDEC8A_RS17090, ECDEC8A_RS04215, ECDEC8A_RS20375, ECDEC8A_RS05365, WP_000211513.1, WP_000144043.1, ECDEC8A_RS05360, WP_001179751.1, ECDEC8A_RS05370, ECDEC8A_RS04690, ECDEC8A_RS11540, WP_001195423.1, ECDEC8A_RS07860, WP_001289165.1, WP_000799952.1, ECDEC8A_RS04715, WP_000853221.1, WP_000858545.1, ECDEC8A_RS22605, WP_001315307.1, ECDEC8A_RS07165, WP_001149576.1, ECDEC8A_RS04650, WP_000790010.1